# Glycolysis / Gluconeogenesis - Streptomyces sp. SirexAA-E
KEGG pathway ssx00010
Organism: Streptomyces sp. SirexAA-E (Prokaryotes > Bacteria > Actinomycetota > Streptomyces)
Derived from the reference map by orthology, which does not show that the pathway is active here.
Class: Metabolism > Carbohydrate metabolism

Glycolysis is the process of converting glucose into pyruvate and generating small amounts of ATP (energy) and NADH (reducing power). It is a central pathway that produces important precursor metabolites: six-carbon compounds of glucose-6P and fructose-6P and three-carbon compounds of glycerone-P, glyceraldehyde-3P, glycerate-3P, phosphoenolpyruvate, and pyruvate. Acetyl-CoA, another important precursor metabolite, is produced by oxidative decarboxylation of pyruvate. When the enzyme genes of this pathway are examined in completely sequenced genomes, the reaction steps of three-carbon compounds from glycerone-P to pyruvate form a conserved core module, which is found in almost all organisms and which sometimes contains operon structures in bacterial genomes. Gluconeogenesis is a synthesis pathway of glucose from noncarbohydrate precursors. It is essentially a reversal of glycolysis with minor variations of alternative paths.

Glycolysis (Embden-Meyerhof pathway), glucose => pyruvate (module M00001, complete in this genome):
(1) alpha-D-Glucose => alpha-D-Glucose 6-phosphate. ATP + alpha-D-Glucose <=> ADP + alpha-D-Glucose 6-phosphate (R01786, EC 2.7.1.2). Catalysed by glucokinase: SACTE_5496, SACTE_3707, SACTE_1557, SACTE_0503, SACTE_6510, SACTE_5367. Alternatively: Polyphosphate + alpha-D-Glucose <=> Polyphosphate + alpha-D-Glucose 6-phosphate (R02189, EC 2.7.1.63). Catalysed by polyphosphate glucokinase: SACTE_4305.
(2) alpha-D-Glucose 6-phosphate <=> D-Fructose 6-phosphate (R13199, EC 5.3.1.9). Catalysed by glucose-6-phosphate isomerase: SACTE_1364.
(3) D-Fructose 6-phosphate => D-Fructose 1,6-bisphosphate. ATP + D-Fructose 6-phosphate <=> ADP + D-Fructose 1,6-bisphosphate (R00756, EC 2.7.1.11). Catalysed by ATP-dependent phosphofructokinase / diphosphate-dependent phosphofructokinase: SACTE_0622, SACTE_4618.
(4) D-Fructose 1,6-bisphosphate <=> Glycerone phosphate + D-Glyceraldehyde 3-phosphate (R01068, EC 4.1.2.13). Catalysed by fructose-bisphosphate aldolase, class II: SACTE_2360, SACTE_3078.
(5) Glycerone phosphate <=> D-Glyceraldehyde 3-phosphate. D-Glyceraldehyde 3-phosphate <=> Glycerone phosphate (R01015, EC 5.3.1.1). Catalysed by triosephosphate isomerase (TIM): SACTE_1367.
(6) D-Glyceraldehyde 3-phosphate <=> 3-Phospho-D-glyceroyl phosphate. D-Glyceraldehyde 3-phosphate + Orthophosphate + NAD+ <=> 3-Phospho-D-glyceroyl phosphate + NADH + H+ (R01061, EC 1.2.1.12). Catalysed by glyceraldehyde 3-phosphate dehydrogenase (phosphorylating): SACTE_0169, SACTE_1369, SACTE_5983.
(7) 3-Phospho-D-glyceroyl phosphate <=> 3-Phospho-D-glycerate. ATP + 3-Phospho-D-glycerate <=> ADP + 3-Phospho-D-glyceroyl phosphate (R01512, EC 2.7.2.3). Catalysed by phosphoglycerate kinase: SACTE_1368.
(8) 3-Phospho-D-glycerate <=> 2-Phospho-D-glycerate. 2-Phospho-D-glycerate <=> 3-Phospho-D-glycerate (R01518, EC 5.4.2.11). Catalysed by 2,3-bisphosphoglycerate-dependent phosphoglycerate mutase: SACTE_3666.
(9) 2-Phospho-D-glycerate <=> Phosphoenolpyruvate. 2-Phospho-D-glycerate <=> Phosphoenolpyruvate + H2O (R00658, EC 4.2.1.11). Catalysed by enolase 1/2/3: SACTE_2556.
(10) Phosphoenolpyruvate => Pyruvate. ATP + Pyruvate <=> ADP + Phosphoenolpyruvate (R00200, EC 2.7.1.40). Catalysed by pyruvate kinase: SACTE_1433, SACTE_4615.

Gluconeogenesis, oxaloacetate => fructose-6P (module M00003, complete in this genome):
(1) Oxaloacetate => Phosphoenolpyruvate. GTP + Oxaloacetate <=> GDP + Phosphoenolpyruvate + CO2 (R00431, EC 4.1.1.32). Catalysed by phosphoenolpyruvate carboxykinase (GTP): SACTE_4224. Alternatively: ITP + Oxaloacetate <=> IDP + Phosphoenolpyruvate + CO2 (R00726, EC 4.1.1.32). Catalysed by phosphoenolpyruvate carboxykinase (GTP): SACTE_4224.
(2) Phosphoenolpyruvate <=> 2-Phospho-D-glycerate. Reaction R00658 (SACTE_2556), as in step 9 of module M00001.
(3) 2-Phospho-D-glycerate <=> 3-Phospho-D-glycerate. Reaction R01518 (SACTE_3666), as in step 8 of module M00001.
(4) 3-Phospho-D-glycerate <=> 3-Phospho-D-glyceroyl phosphate. Reaction R01512 (SACTE_1368), as in step 7 of module M00001.
(5) 3-Phospho-D-glyceroyl phosphate <=> D-Glyceraldehyde 3-phosphate. Reaction R01061 (SACTE_0169, SACTE_1369, SACTE_5983), as in step 6 of module M00001.
(6) D-Glyceraldehyde 3-phosphate <=> Glycerone phosphate. Reaction R01015 (SACTE_1367), as in step 5 of module M00001.
(7) Glycerone phosphate + D-Glyceraldehyde 3-phosphate <=> D-Fructose 1,6-bisphosphate. Reaction R01068 (SACTE_2360, SACTE_3078), as in step 4 of module M00001.
(8) D-Fructose 1,6-bisphosphate => D-Fructose 6-phosphate. D-Fructose 1,6-bisphosphate + H2O <=> D-Fructose 6-phosphate + Orthophosphate (R00762, EC 3.1.3.11). Catalysed by fructose-1,6-bisphosphatase II: SACTE_4298.

Pyruvate oxidation, pyruvate => acetyl-CoA (module M00307, complete in this genome):
(1) Pyruvate + Thiamin diphosphate => 2-(alpha-Hydroxyethyl)thiamine diphosphate. Pyruvate + Thiamin diphosphate <=> 2-(alpha-Hydroxyethyl)thiamine diphosphate + CO2 (R00014, EC 1.2.4.1). Catalysed by pyruvate dehydrogenase E1 component: SACTE_1607, SACTE_1862.
(2) 2-(alpha-Hydroxyethyl)thiamine diphosphate + Enzyme N6-(lipoyl)lysine <=> [Dihydrolipoyllysine-residue acetyltransferase] S-acetyldihydrolipoyllysine + Thiamin diphosphate (R03270, EC 1.2.4.1). Catalysed by pyruvate dehydrogenase E1 component: SACTE_1607, SACTE_1862.
(3) [Dihydrolipoyllysine-residue acetyltransferase] S-acetyldihydrolipoyllysine <=> Acetyl-CoA + Enzyme N6-(dihydrolipoyl)lysine. Acetyl-CoA + Enzyme N6-(dihydrolipoyl)lysine <=> CoA + [Dihydrolipoyllysine-residue acetyltransferase] S-acetyldihydrolipoyllysine (R02569, EC 2.3.1.12). Catalysed by pyruvate dehydrogenase E2 component (dihydrolipoyllysine-residue acetyltransferase): SACTE_1605.
- Alternative to steps 1-3: Pyruvate => Acetyl-CoA. Pyruvate + CoA + NAD+ <=> Acetyl-CoA + CO2 + NADH + H+ (R00209, EC 1.2.1.104). Catalysed by pyruvate dehydrogenase E1 component: SACTE_1607, SACTE_1862; dihydrolipoyl dehydrogenase: SACTE_1604; pyruvate dehydrogenase E2 component (dihydrolipoyllysine-residue acetyltransferase): SACTE_1605. Alternatively: 2 Reduced ferredoxin + Acetyl-CoA + CO2 + 2 H+ <=> 2 Oxidized ferredoxin + Pyruvate + CoA (R01196, EC 1.2.7.11). Catalysed by 2-oxoglutarate/2-oxoacid ferredoxin oxidoreductase subunit alpha: SACTE_3916; 2-oxoglutarate/2-oxoacid ferredoxin oxidoreductase subunit beta: SACTE_3915.
(4) Enzyme N6-(dihydrolipoyl)lysine <=> Enzyme N6-(lipoyl)lysine. Enzyme N6-(dihydrolipoyl)lysine + NAD+ <=> Enzyme N6-(lipoyl)lysine + NADH + H+ (R07618, EC 1.8.1.4). Catalysed by dihydrolipoyl dehydrogenase: SACTE_1604.

Further reactions:
- alpha-D-Glucose <=> beta-D-Glucose (R01602, EC 5.1.3.3). Catalysed by aldose 1-epimerase: SACTE_0372, SACTE_1892, SACTE_3080.
- beta-D-Glucose => beta-D-Glucose 6-phosphate. ATP + beta-D-Glucose <=> ADP + beta-D-Glucose 6-phosphate (R01600, EC 2.7.1.2). Catalysed by glucokinase: SACTE_5496, SACTE_3707, SACTE_1557, SACTE_0503, SACTE_6510, SACTE_5367.
- beta-D-Glucose => beta-D-Glucose 6-phosphate. Polyphosphate + beta-D-Glucose <=> Polyphosphate + beta-D-Glucose 6-phosphate (R02187, EC 2.7.1.63). Catalysed by polyphosphate glucokinase: SACTE_4305.
- alpha-D-Glucose 6-phosphate <=> beta-D-Glucose 6-phosphate (R02739, EC 5.3.1.9). Catalysed by glucose-6-phosphate isomerase: SACTE_1364.
- alpha-D-Glucose 6-phosphate <=> beta-D-Fructose 6-phosphate (R02740, EC 5.3.1.9). Catalysed by glucose-6-phosphate isomerase: SACTE_1364.
- D-Fructose 6-phosphate <=> D-Fructose 1,6-bisphosphate. Diphosphate + D-Fructose 6-phosphate <=> Orthophosphate + D-Fructose 1,6-bisphosphate (R00764, EC 2.7.1.90). Catalysed by ATP-dependent phosphofructokinase / diphosphate-dependent phosphofructokinase: SACTE_0622, SACTE_4618.
- Pyruvate <=> Phosphoenolpyruvate. ATP + Pyruvate + Orthophosphate <=> AMP + Phosphoenolpyruvate + Diphosphate (R00206, EC 2.7.9.1). Catalysed by pyruvate, orthophosphate dikinase: SACTE_1934.
- Acetate => Acetyl-CoA. ATP + Acetate + CoA <=> AMP + Diphosphate + Acetyl-CoA (R00235, EC 6.2.1.1). Catalysed by acetyl-CoA synthetase: SACTE_3012, SACTE_5438, SACTE_5651.
- Acetaldehyde <=> Acetate. Acetaldehyde + NAD+ + H2O <=> Acetate + NADH + H+ (R00710, EC 1.2.1.3). Catalysed by aldehyde dehydrogenase (NAD+): SACTE_1149, SACTE_2724, SACTE_4172, SACTE_0871, SACTE_2864.
- Ethanol <=> Acetaldehyde. Ethanol + NADP+ <=> Acetaldehyde + NADPH + H+ (R00746, EC 1.1.1.2). Catalysed by alcohol dehydrogenase (NADP+): SACTE_0731, SACTE_0774.
- Ethanol <=> Acetaldehyde. Ethanol + NAD+ <=> Acetaldehyde + NADH + H+ (R00754, EC 1.1.1.1). Catalysed by S-(hydroxymethyl)glutathione dehydrogenase / alcohol dehydrogenase: SACTE_1148; alcohol dehydrogenase, propanol-preferring: SACTE_6099.
- D-Glucose 1-phosphate <=> alpha-D-Glucose 6-phosphate (R00959, EC 5.4.2.2). Catalysed by phosphoglucomutase: SACTE_0298.
- D-Glucose => alpha-D-Glucose 6-phosphate. Protein N(pi)-phospho-L-histidine + D-Glucose <=> Protein histidine + alpha-D-Glucose 6-phosphate (R02738, EC 2.7.1.199). Catalysed by sugar PTS system EIIA component: SACTE_0812.
- Salicin => Salicin 6-phosphate. Protein N(pi)-phospho-L-histidine + Salicin <=> Protein histidine + Salicin 6-phosphate (R04394, EC 2.7.1.-). Catalysed by sugar PTS system EIIA component: SACTE_0812.
- Salicin 6-phosphate => beta-D-Glucose 6-phosphate. Salicin 6-phosphate + H2O <=> Salicyl alcohol + beta-D-Glucose 6-phosphate (R05134, EC 3.2.1.86). Catalysed by 6-phospho-beta-glucosidase: SACTE_2087, SACTE_5843.
- Arbutin => Arbutin 6-phosphate. Protein N(pi)-phospho-L-histidine + Arbutin <=> Protein histidine + Arbutin 6-phosphate (R05132, EC 2.7.1.-). Catalysed by sugar PTS system EIIA component: SACTE_0812.
- Arbutin 6-phosphate => beta-D-Glucose 6-phosphate. Arbutin 6-phosphate + H2O <=> Hydroquinone + beta-D-Glucose 6-phosphate (R05133, EC 3.2.1.86). Catalysed by 6-phospho-beta-glucosidase: SACTE_2087, SACTE_5843.

Compounds on the reference map, across all species:
Pyruvate; Acetyl-CoA; D-Glucose; Acetate; Oxaloacetate; Thiamin diphosphate; Phosphoenolpyruvate; Acetaldehyde; D-Fructose 6-phosphate; D-Glucose 1-phosphate; Glycerone phosphate; D-Glyceraldehyde 3-phosphate; (S)-Lactate; 3-Phospho-D-glycerate; beta-D-Glucose; 3-Phospho-D-glyceroyl phosphate; alpha-D-Glucose; D-Fructose 1,6-bisphosphate; Ethanol; 2-Phospho-D-glycerate; alpha-D-Glucose 6-phosphate; 2,3-Bisphospho-D-glycerate; beta-D-Glucose 6-phosphate; Salicin; 2-(alpha-Hydroxyethyl)thiamine diphosphate; Arbutin; Arbutin 6-phosphate; Salicin 6-phosphate; Enzyme N6-(lipoyl)lysine; Enzyme N6-(dihydrolipoyl)lysine; [Dihydrolipoyllysine-residue acetyltransferase] S-acetyldihydrolipoyllysine

Modules complete in this genome:
- Glycolysis, core module involving three-carbon compounds (M00002)
- Gluconeogenesis, oxaloacetate => fructose-6P (M00003)
- Glycolysis (Embden-Meyerhof pathway), glucose => pyruvate (M00001)
- Pyruvate oxidation, pyruvate => acetyl-CoA (M00307)

Related pathways:
- Citrate cycle (TCA cycle); Pentose phosphate pathway; Starch and sucrose metabolism; Pyruvate metabolism; Propanoate metabolism; Carbon fixation by Calvin cycle
